One subsystem of Path2Models BMID000000142437, a genome-scale metabolic model of Chlamydia trachomatis serovar G (strain G/11222): 7 reactions and 9 genes.
The model assigns no subsystems; reactions are grouped by the KEGG pathway of their KEGG reaction, so a group may be only a fragment of its pathway. Arrows are two-way because the pipeline did not curate directions.

1. D-fructose-1,6-bisphosphate D-glyceraldehyde-3-phosphate-lyase (glycerone-phosphate-forming), EC 4.1.2.13
   D-fructofuranose 1,6-bisphosphate(4-) ⇌ D-glyceraldehyde 3-phosphate + glycerone phosphate  (intracellular)
   Genes: G11222_01100 or MetaCyc_GJU4_226_MONOMER

2. D-glyceraldehyde-3-phosphate aldose-ketose-isomerase, EC 5.3.1.1
   glycerone phosphate ⇌ D-glyceraldehyde 3-phosphate  (intracellular)
   Genes: G11222_01685 or MetaCyc_GJU4_346_MONOMER

3. D-Fructose 1-phosphate D-glyceraldehyde-3-phosphate-lyase, EC 4.1.2.13
   D-glyceraldehyde + glycerone phosphate ⇌ D-fructofuranose 1-phosphate(2-)  (intracellular)
   Genes: G11222_01100 or MetaCyc_GJU4_226_MONOMER

4. ATP:D-fructose-6-phosphate 1-phosphotransferase, EC 2.7.1.11
   H(+) + D-fructofuranose 1,6-bisphosphate(4-) + ADP ⇌ ATP + beta-D-fructofuranose 6-phosphate(2-)  (intracellular)
   Genes: G11222_01050

5. diphosphate:D-fructose-6-phosphate 1-phosphotransferase, EC 2.7.1.90
   H(+) + D-fructofuranose 1,6-bisphosphate(4-) + phosphate ⇌ diphosphate(3-) + beta-D-fructofuranose 6-phosphate(2-)  (intracellular)
   Genes: G11222_01060 or G11222_01050 or MetaCyc_GJU4_214_MONOMER or MetaCyc_GJU4_216_MONOMER

6. D-Fructose-1,6-bisphosphate 1-phosphohydrolase, EC 3.1.3.11
   H2O + D-fructofuranose 1,6-bisphosphate(4-) ⇌ beta-D-fructofuranose 6-phosphate(2-) + phosphate  (intracellular)
   Genes: G11222_01050

7. D-mannose 6-phosphate 1,6-phosphomutase, EC 5.4.2.8
   alpha-D-mannose 1-phosphate(2-) ⇌ D-mannopyranose 6-phosphate(2-)  (intracellular)
   Genes: G11222_01515

Genes: G11222_01100, MetaCyc_GJU4_226_MONOMER, G11222_01685, MetaCyc_GJU4_346_MONOMER, G11222_01050, G11222_01515, G11222_01060, MetaCyc_GJU4_214_MONOMER, MetaCyc_GJU4_216_MONOMER

Subsystem: Fructose and mannose metabolism